Salmonella_KBase_DEMETER (hzauzqy/Exogenous-Nutrients): Nucleotide salvage pathway
Organism: an organism or community that the file does not name
4 reactions and 4 genes.

1. Adenine Phosphoribosyltransferase, EC 2.4.2.7, 2.4.2.8
   Adenine + 5-Phospho-alpha-D-ribose 1-diphosphate → AMP + Diphosphate  (cytosol)
   Genes: Salmonella_bongori_N268_08.fna_assembly.RAST.CDS.438

2. Guanine Phosphoribosyltransferase, EC 2.4.2.22, 2.4.2.7, 2.4.2.8
   Guanine + 5-Phospho-alpha-D-ribose 1-diphosphate → GMP + Diphosphate  (cytosol)
   Genes: Salmonella_bongori_N268_08.fna_assembly.RAST.CDS.171 or Salmonella_bongori_N268_08.fna_assembly.RAST.CDS.275

3. Hypoxanthine Phosphoribosyltransferase (Hypoxanthine), EC 2.4.2.8
   Hypoxanthine + 5-Phospho-alpha-D-ribose 1-diphosphate → IMP + Diphosphate  (cytosol)
   Genes: Salmonella_bongori_N268_08.fna_assembly.RAST.CDS.171

4. uracil phosphoribosyltransferase, EC 2.4.2.9
   5-Phospho-alpha-D-ribose 1-diphosphate + uracil → Diphosphate + UMP  (cytosol)
   Genes: Salmonella_bongori_N268_08.fna_assembly.RAST.CDS.2656